Transport, periplasmatic in Escherichia coli KTE56 (part 2 of 6)
Subsystem of AGORA2 Escherichia coli KTE56, a genome-scale metabolic model of Escherichia coli KTE56, version 2.01. It holds 1159 reactions.

180. Adenosylcobalamin diffusion extracellular to periplasm
   Adenosylcobalamin [extracellular space] <=> Adenosylcobalamin [periplasm]

181. Adenosylcobalamin transport via ABC system, periplasmatic
   Adenosylcobalamin [periplasm] + ATP [cytosol] + Water [cytosol] => Adenosylcobalamin [cytosol] + ADP [cytosol] + proton [cytosol] + hydrogenphosphate [cytosol]

182. Release of B12 by SIMPle Diffusion, periplasmatic
   Adenosylcobalamin [cytosol] => Adenosylcobalamin [periplasm]

183. 2-Oxoglutarate diffusion extracellular to periplasm
   2-Oxoglutarate [extracellular space] <=> 2-Oxoglutarate [periplasm]

184. 2-oxoglutarate reversible transport via symport, periplasmatic
   2-Oxoglutarate [periplasm] + proton [periplasm] <=> 2-Oxoglutarate [cytosol] + proton [cytosol]

185. L-alanyl-L-aspartate diffusion extracellular to periplasm
   L-alanyl-L-aspartate [extracellular space] <=> L-alanyl-L-aspartate [periplasm]

186. L-alanyl-L-aspartate transport via ABC system, periplasmatic
   L-alanyl-L-aspartate [periplasm] + ATP [cytosol] + Water [cytosol] => ADP [cytosol] + L-alanyl-L-aspartate [cytosol] + proton [cytosol] + hydrogenphosphate [cytosol]

187. L-alanyl-L-glutamine diffusion extracellular to periplasm
   L-alanyl-L-glutamine [extracellular space] <=> L-alanyl-L-glutamine [periplasm]

188. L-alanyl-L-glutamine transport via ABC system, periplasmatic
   L-alanyl-L-glutamine [periplasm] + ATP [cytosol] + Water [cytosol] => ADP [cytosol] + L-alanyl-L-glutamine [cytosol] + proton [cytosol] + hydrogenphosphate [cytosol]

189. L-alanyl-L-glutamate diffusion extracellular to periplasm
   L-alanyl-L-glutamate [extracellular space] <=> L-alanyl-L-glutamate [periplasm]

190. L-alanyl-L-glutamate transport via ABC system, periplasmatic
   L-alanyl-L-glutamate [periplasm] + ATP [cytosol] + Water [cytosol] => ADP [cytosol] + L-alanyl-L-glutamate [cytosol] + proton [cytosol] + hydrogenphosphate [cytosol]

191. L-alanylglycine diffusion extracellular to periplasm
   L-alanylglycine [extracellular space] <=> L-alanylglycine [periplasm]

192. L-alanylglycine transport via ABC system, periplasmatic
   L-alanylglycine [periplasm] + ATP [cytosol] + Water [cytosol] => ADP [cytosol] + L-alanylglycine [cytosol] + proton [cytosol] + hydrogenphosphate [cytosol]

193. L-alanyl-L-histidine diffusion extracellular to periplasm
   L-alanyl-L-histidine [extracellular space] <=> L-alanyl-L-histidine [periplasm]

194. L-alanyl-L-histidine transport via ABC system, periplasmatic
   L-alanyl-L-histidine [periplasm] + ATP [cytosol] + Water [cytosol] => ADP [cytosol] + L-alanyl-L-histidine [cytosol] + proton [cytosol] + hydrogenphosphate [cytosol]

195. L-alanyl-L-leucine diffusion extracellular to periplasm
   L-alanyl-L-leucine [extracellular space] <=> L-alanyl-L-leucine [periplasm]

196. L-alanyl-L-leucine transport via ABC system, periplasmatic
   L-alanyl-L-leucine [periplasm] + ATP [cytosol] + Water [cytosol] => ADP [cytosol] + L-alanyl-L-leucine [cytosol] + proton [cytosol] + hydrogenphosphate [cytosol]

197. L-alanyl-L-threonine diffusion extracellular to periplasm
   L-alanyl-L-threonine [extracellular space] <=> L-alanyl-L-threonine [periplasm]

198. L-alanyl-L-threonine transport via ABC system, periplasmatic
   L-alanyl-L-threonine [periplasm] + ATP [cytosol] + Water [cytosol] => ADP [cytosol] + L-alanyl-L-threonine [cytosol] + proton [cytosol] + hydrogenphosphate [cytosol]

199. D-alanine diffusion extracellular to periplasm
   D-alanine [extracellular space] <=> D-alanine [periplasm]

200. D-Alanine Transport via Proton Symport, periplasmatic
   D-alanine [periplasm] + proton [periplasm] <=> D-alanine [cytosol] + proton [cytosol]

201. L-alanine diffusion extracellular to periplasm
   L-alanine [extracellular space] <=> L-alanine [periplasm]

202. Transport of Alanine via Pat4, periplasmatic
   L-alanine [periplasm] <=> L-alanine [cytosol]

203. L-alanine transport in via proton symport, periplasmatic
   L-alanine [periplasm] + proton [periplasm] => L-alanine [cytosol] + proton [cytosol]

204. Allantoin diffusion extracellular to periplasm
   Allantoin [extracellular space] <=> Allantoin [periplasm]

205. Allatoin transport in via proton symport, periplasmatic
   Allantoin [periplasm] + proton [periplasm] <=> Allantoin [cytosol] + proton [cytosol]

206. 4-Hydroxyalprazolam Glucuronide diffusion extracellular to periplasm
   4-Hydroxyalprazolam Glucuronide [extracellular space] <=> 4-Hydroxyalprazolam Glucuronide [periplasm]

207. Glucuronate transport in via proton symport 4-Hydroxyalprazolam Glucuronide, periplasmatic
   4-Hydroxyalprazolam Glucuronide [periplasm] + proton [periplasm] => 4-Hydroxyalprazolam Glucuronide [cytosol] + proton [cytosol]

208. beta-glucuronidase reaction product export 4-Hydroxyalprazolam, periplasmatic
   4-Hydroxyalprazolam [cytosol] => 4-Hydroxyalprazolam [periplasm]

209. 4-Hydroxyalprazolam diffusion extracellular to periplasm
   4-Hydroxyalprazolam [extracellular space] <=> 4-Hydroxyalprazolam [periplasm]

210. Alpha-Hydroxyalprazolam Glucuronide diffusion extracellular to periplasm
   Alpha-Hydroxyalprazolam Glucuronide [extracellular space] <=> Alpha-Hydroxyalprazolam Glucuronide [periplasm]

211. Glucuronate transport in via proton symport Alpha-Hydroxyalprazolam Glucuronide, periplasmatic
   Alpha-Hydroxyalprazolam Glucuronide [periplasm] + proton [periplasm] => Alpha-Hydroxyalprazolam Glucuronide [cytosol] + proton [cytosol]

212. beta-glucuronidase reaction product export Alpha-Hydroxyalprazolam, periplasmatic
   Alpha-Hydroxyalprazolam [cytosol] => Alpha-Hydroxyalprazolam [periplasm]

213. Alpha-Hydroxyalprazolam diffusion extracellular to periplasm
   Alpha-Hydroxyalprazolam [extracellular space] <=> Alpha-Hydroxyalprazolam [periplasm]

214. Desmethylalfentanil Glucuronide (AM14 Glucuronide) diffusion extracellular to periplasm
   Desmethylalfentanil Glucuronide (AM14 Glucuronide) [extracellular space] <=> Desmethylalfentanil Glucuronide (AM14 Glucuronide) [periplasm]

215. Glucuronate transport in via proton symport Desmethylalfentanil Glucuronide (AM14 Glucuronide), periplasmatic
   Desmethylalfentanil Glucuronide (AM14 Glucuronide) [periplasm] + proton [periplasm] => Desmethylalfentanil Glucuronide (AM14 Glucuronide) [cytosol] + proton [cytosol]

216. beta-glucuronidase reaction product export Desmethylalfentanil (AM14), periplasmatic
   Desmethylalfentanil (AM14) [cytosol] => Desmethylalfentanil (AM14) [periplasm]

217. Desmethylalfentanil (AM14) diffusion extracellular to periplasm
   Desmethylalfentanil (AM14) [extracellular space] <=> Desmethylalfentanil (AM14) [periplasm]

218. beta-glucuronidase reaction product export AM1c (cyclosporine), periplasmatic
   AM1c (cyclosporine) [cytosol] => AM1c (cyclosporine) [periplasm]

219. AM1c (cyclosporine) diffusion extracellular to periplasm
   AM1c (cyclosporine) [extracellular space] <=> AM1c (cyclosporine) [periplasm]

220. AM1c-glucuronide (cyclosporine) diffusion extracellular to periplasm
   AM1c-glucuronide (cyclosporine) [extracellular space] <=> AM1c-glucuronide (cyclosporine) [periplasm]

221. Glucuronate transport in via proton symport AM1c-glucuronide (cyclosporine), periplasmatic
   AM1c-glucuronide (cyclosporine) [periplasm] + proton [periplasm] => AM1c-glucuronide (cyclosporine) [cytosol] + proton [cytosol]

222. N-(4-Hydroxyphenyl)Propanamide Glucuronide (AM5 Glucuronide) diffusion extracellular to periplasm
   N-(4-Hydroxyphenyl)Propanamide Glucuronide (AM5 Glucuronide) [extracellular space] <=> N-(4-Hydroxyphenyl)Propanamide Glucuronide (AM5 Glucuronide) [periplasm]

223. Glucuronate transport in via proton symport N-(4-Hydroxyphenyl)Propanamide Glucuronide (AM5 Glucuronide), periplasmatic
   N-(4-Hydroxyphenyl)Propanamide Glucuronide (AM5 Glucuronide) [periplasm] + proton [periplasm] => N-(4-Hydroxyphenyl)Propanamide Glucuronide (AM5 Glucuronide) [cytosol] + proton [cytosol]

224. beta-glucuronidase reaction product export N-(4-Hydroxyphenyl)Propanamide (AM5), periplasmatic
   N-(4-Hydroxyphenyl)Propanamide (AM5) [cytosol] => N-(4-Hydroxyphenyl)Propanamide (AM5) [periplasm]

225. N-(4-Hydroxyphenyl)Propanamide (AM5) diffusion extracellular to periplasm
   N-(4-Hydroxyphenyl)Propanamide (AM5) [extracellular space] <=> N-(4-Hydroxyphenyl)Propanamide (AM5) [periplasm]

226. Desmethylnoralfentanil Glucuronide (AM6 Glucuronide) diffusion extracellular to periplasm
   Desmethylnoralfentanil Glucuronide (AM6 Glucuronide) [extracellular space] <=> Desmethylnoralfentanil Glucuronide (AM6 Glucuronide) [periplasm]

227. Glucuronate transport in via proton symport Desmethylnoralfentanil Glucuronide (AM6 Glucuronide), periplasmatic
   Desmethylnoralfentanil Glucuronide (AM6 Glucuronide) [periplasm] + proton [periplasm] => Desmethylnoralfentanil Glucuronide (AM6 Glucuronide) [cytosol] + proton [cytosol]

228. beta-glucuronidase reaction product export Desmethylnoralfentanil (AM6), periplasmatic
   Desmethylnoralfentanil (AM6) [cytosol] => Desmethylnoralfentanil (AM6) [periplasm]

229. Desmethylnoralfentanil (AM6) diffusion extracellular to periplasm
   Desmethylnoralfentanil (AM6) [extracellular space] <=> Desmethylnoralfentanil (AM6) [periplasm]

230. Carboxylamiodarone Glucuronide (M19) diffusion extracellular to periplasm
   Carboxylamiodarone Glucuronide (M19) [extracellular space] <=> Carboxylamiodarone Glucuronide (M19) [periplasm]

231. Glucuronate transport in via proton symport Carboxylamiodarone Glucuronide (M19), periplasmatic
   Carboxylamiodarone Glucuronide (M19) [periplasm] + proton [periplasm] => Carboxylamiodarone Glucuronide (M19) [cytosol] + proton [cytosol]

232. beta-glucuronidase reaction product export Carboxylamiodarone (M12), periplasmatic
   Carboxylamiodarone (M12) [cytosol] => Carboxylamiodarone (M12) [periplasm]

233. Carboxylamiodarone (M12) diffusion extracellular to periplasm
   Carboxylamiodarone (M12) [extracellular space] <=> Carboxylamiodarone (M12) [periplasm]

234. Amiodarone Glucuronide (M16) diffusion extracellular to periplasm
   Amiodarone Glucuronide (M16) [extracellular space] <=> Amiodarone Glucuronide (M16) [periplasm]

235. Glucuronate transport in via proton symport Amiodarone Glucuronide (M16), periplasmatic
   Amiodarone Glucuronide (M16) [periplasm] + proton [periplasm] => Amiodarone Glucuronide (M16) [cytosol] + proton [cytosol]

236. beta-glucuronidase reaction product export Amiodarone, periplasmatic
   Amiodarone [cytosol] => Amiodarone [periplasm]

237. Amiodarone diffusion extracellular to periplasm
   Amiodarone [extracellular space] <=> Amiodarone [periplasm]

238. Amantadine M6 Glucuronide diffusion extracellular to periplasm
   Amantadine M6 Glucuronide [extracellular space] <=> Amantadine M6 Glucuronide [periplasm]

239. Glucuronate transport in via proton symport Amantadine M6 Glucuronide, periplasmatic
   Amantadine M6 Glucuronide [periplasm] + proton [periplasm] => Amantadine M6 Glucuronide [cytosol] + proton [cytosol]

240. beta-glucuronidase reaction product export Oxidation Product Of M3 M6, periplasmatic
   Oxidation Product Of M3 M6 [cytosol] => Oxidation Product Of M3 M6 [periplasm]

241. Oxidation Product Of M3 M6 diffusion extracellular to periplasm
   Oxidation Product Of M3 M6 [extracellular space] <=> Oxidation Product Of M3 M6 [periplasm]

242. 4-Aminobenzoylglycine Glucuronide diffusion extracellular to periplasm
   4-Aminobenzoylglycine Glucuronide [extracellular space] <=> 4-Aminobenzoylglycine Glucuronide [periplasm]

243. Glucuronate transport in via proton symport 4-Aminobenzoylglycine Glucuronide, periplasmatic
   4-Aminobenzoylglycine Glucuronide [periplasm] + proton [periplasm] => 4-Aminobenzoylglycine Glucuronide [cytosol] + proton [cytosol]

244. beta-glucuronidase reaction product export 4-Aminobenzoylglycine, periplasmatic
   4-Aminobenzoylglycine [cytosol] => 4-Aminobenzoylglycine [periplasm]

245. 4-Aminobenzoylglycine diffusion extracellular to periplasm
   4-Aminobenzoylglycine [extracellular space] <=> 4-Aminobenzoylglycine [periplasm]

246. 7-Amino Nitrozepam diffusion extracellular to periplasm
   7-Amino Nitrozepam [extracellular space] <=> 7-Amino Nitrozepam [periplasm]

247. L-arabinose diffusion extracellular to periplasm
   L-arabinose [extracellular space] <=> L-arabinose [periplasm]

248. L-arabinose transport via ABC system, periplasmatic, EC 3.6.3.17
   L-arabinose [periplasm] + ATP [cytosol] + Water [cytosol] => ADP [cytosol] + L-arabinose [cytosol] + proton [cytosol] + hydrogenphosphate [cytosol]

249. L-arabinose transport via proton symport, periplasmatic
   L-arabinose [periplasm] + proton [periplasm] <=> L-arabinose [cytosol] + proton [cytosol]

250. Arbutin diffusion extracellular to periplasm
   Arbutin [extracellular space] <=> Arbutin [periplasm]

251. arbutin transport via PEP:Pyr PTS, periplasmatic
   Arbutin [periplasm] + Phosphoenolpyruvate [cytosol] => Arbutin 6-phosphate [cytosol] + Pyruvate [cytosol]

252. L-arginine diffusion extracellular to periplasm
   L-arginine [extracellular space] <=> L-arginine [periplasm]

253. Y+Lat2 Utilized Transport, periplasmatic
   L-arginine [periplasm] + Ornithine [cytosol] <=> L-arginine [cytosol] + Ornithine [periplasm]

254. ornithine transport via ABC system, periplasmatic, EC 3.6.3.21
   ATP [cytosol] + Water [cytosol] + Ornithine [periplasm] => ADP [cytosol] + proton [cytosol] + Ornithine [cytosol] + hydrogenphosphate [cytosol]

255. putrescine/ornithine antiporter, periplasmatic
   Ornithine [cytosol] + Putrescine [periplasm] <=> Ornithine [periplasm] + Putrescine [cytosol]

256. Ornithine diffusion extracellular to periplasm
   Ornithine [extracellular space] <=> Ornithine [periplasm]

257. putrescine excretion (cytosol to extracellular), periplasmatic
   Putrescine [cytosol] => Putrescine [periplasm]

258. Putrescine-ABC transport, periplasmatic, EC 3.6.3.31
   ATP [cytosol] + Water [cytosol] + Putrescine [periplasm] => ADP [cytosol] + proton [cytosol] + hydrogenphosphate [cytosol] + Putrescine [cytosol]

259. putrescine transport in via proton symport, periplasmatic
   proton [periplasm] + Putrescine [periplasm] => proton [cytosol] + Putrescine [cytosol]

260. Putrescine diffusion extracellular to periplasm
   Putrescine [extracellular space] <=> Putrescine [periplasm]

261. L-asparagine diffusion extracellular to periplasm
   L-asparagine [extracellular space] <=> L-asparagine [periplasm]

262. L-asparagine reversible transport via proton symport, periplasmatic
   L-asparagine [periplasm] + proton [periplasm] <=> L-asparagine [cytosol] + proton [cytosol]

263. arsenite diffusion extracellular to periplasm
   arsenite [extracellular space] <=> arsenite [periplasm]

264. arsenite transport via diffusion, periplasmatic
   arsenite [periplasm] <=> arsenite [cytosol]

265. arsenate diffusion extracellular to periplasm
   arsenate [extracellular space] <=> arsenate [periplasm]

266. Arsenate transport via permease, periplasmatic
   arsenate [periplasm] <=> arsenate [cytosol]

267. L-aspartate diffusion extracellular to periplasm
   L-aspartate [extracellular space] <=> L-aspartate [periplasm]

268. L-aspartate transport via ABC system, periplasmatic, EC 3.6.3.21
   L-aspartate [periplasm] + ATP [cytosol] + Water [cytosol] => ADP [cytosol] + L-aspartate [cytosol] + proton [cytosol] + hydrogenphosphate [cytosol]

269. Aspartate transport via proton symport (2 H) irreversible, periplasmatic
   L-aspartate [periplasm] + 2 proton [periplasm] => L-aspartate [cytosol] + 2 proton [cytosol]

270. L-asparate transport via proton symport (3 H), periplasmatic
   L-aspartate [periplasm] + 3 proton [periplasm] => L-aspartate [cytosol] + 3 proton [cytosol]

271. beta-glucuronidase reaction product export atorvastatin-acid, periplasmatic
   atorvastatin-acid [cytosol] => atorvastatin-acid [periplasm]

272. atorvastatin-acid diffusion extracellular to periplasm
   atorvastatin-acid [extracellular space] <=> atorvastatin-acid [periplasm]

273. atorvastatin-acyl-glucuronide / G2 diffusion extracellular to periplasm
   atorvastatin-acyl-glucuronide / G2 [extracellular space] <=> atorvastatin-acyl-glucuronide / G2 [periplasm]

274. Glucuronate transport in via proton symport atorvastatin-acyl-glucuronide / G2, periplasmatic
   atorvastatin-acyl-glucuronide / G2 [periplasm] + proton [periplasm] => atorvastatin-acyl-glucuronide / G2 [cytosol] + proton [cytosol]

275. atorvastatin-ether-glucuronide -G1 diffusion extracellular to periplasm
   atorvastatin-ether-glucuronide -G1 [extracellular space] <=> atorvastatin-ether-glucuronide -G1 [periplasm]

276. Glucuronate transport in via proton symport atorvastatin-ether-glucuronide -G1, periplasmatic
   atorvastatin-ether-glucuronide -G1 [periplasm] + proton [periplasm] => atorvastatin-ether-glucuronide -G1 [cytosol] + proton [cytosol]

277. atorvastatin-lactone-ether-glucuronide / G3 diffusion extracellular to periplasm
   atorvastatin-lactone-ether-glucuronide / G3 [extracellular space] <=> atorvastatin-lactone-ether-glucuronide / G3 [periplasm]

278. Glucuronate transport in via proton symport atorvastatin-lactone-ether-glucuronide / G3, periplasmatic
   atorvastatin-lactone-ether-glucuronide / G3 [periplasm] + proton [periplasm] => atorvastatin-lactone-ether-glucuronide / G3 [cytosol] + proton [cytosol]

279. beta-glucuronidase reaction product export atorvastatin-lactone, periplasmatic
   atorvastatin-lactone [cytosol] => atorvastatin-lactone [periplasm]

280. atorvastatin-lactone diffusion extracellular to periplasm
   atorvastatin-lactone [extracellular space] <=> atorvastatin-lactone [periplasm]

281. Bis-(P-Hydroxy-Phenyl)-Pyridyl-2-Methane Glucuronide diffusion extracellular to periplasm
   Bis-(P-Hydroxy-Phenyl)-Pyridyl-2-Methane Glucuronide [extracellular space] <=> Bis-(P-Hydroxy-Phenyl)-Pyridyl-2-Methane Glucuronide [periplasm]

282. Glucuronate transport in via proton symport Bis-(P-Hydroxy-Phenyl)-Pyridyl-2-Methane Glucuronide, periplasmatic
   Bis-(P-Hydroxy-Phenyl)-Pyridyl-2-Methane Glucuronide [periplasm] + proton [periplasm] => Bis-(P-Hydroxy-Phenyl)-Pyridyl-2-Methane Glucuronide [cytosol] + proton [cytosol]

283. beta-glucuronidase reaction product export (Bis-(P-Hydroxyphenyl)-Pyridyl-2-Methane, periplasmatic
   (Bis-(P-Hydroxyphenyl)-Pyridyl-2-Methane [cytosol] => (Bis-(P-Hydroxyphenyl)-Pyridyl-2-Methane [periplasm]

284. (Bis-(P-Hydroxyphenyl)-Pyridyl-2-Methane diffusion extracellular to periplasm
   (Bis-(P-Hydroxyphenyl)-Pyridyl-2-Methane [extracellular space] <=> (Bis-(P-Hydroxyphenyl)-Pyridyl-2-Methane [periplasm]

285. beta-glucuronidase reaction product export BILR 355, periplasmatic
   BILR 355 [cytosol] => BILR 355 [periplasm]

286. BILR 355 diffusion extracellular to periplasm
   BILR 355 [extracellular space] <=> BILR 355 [periplasm]

287. BILR M10 diffusion extracellular to periplasm
   BILR M10 [extracellular space] <=> BILR M10 [periplasm]

288. Glucuronate transport in via proton symport BILR M10, periplasmatic
   BILR M10 [periplasm] + proton [periplasm] => BILR M10 [cytosol] + proton [cytosol]

289. BILR M12 diffusion extracellular to periplasm
   BILR M12 [extracellular space] <=> BILR M12 [periplasm]

290. Glucuronate transport in via proton symport BILR M12, periplasmatic
   BILR M12 [periplasm] + proton [periplasm] => BILR M12 [cytosol] + proton [cytosol]

291. beta-glucuronidase reaction product export BILR M14, periplasmatic
   BILR M14 [cytosol] => BILR M14 [periplasm]

292. BILR M14 diffusion extracellular to periplasm
   BILR M14 [extracellular space] <=> BILR M14 [periplasm]

293. BILR M15 diffusion extracellular to periplasm
   BILR M15 [extracellular space] <=> BILR M15 [periplasm]

294. Glucuronate transport in via proton symport BILR M15, periplasmatic
   BILR M15 [periplasm] + proton [periplasm] => BILR M15 [cytosol] + proton [cytosol]

295. BILR M16 diffusion extracellular to periplasm
   BILR M16 [extracellular space] <=> BILR M16 [periplasm]

296. Glucuronate transport in via proton symport BILR M16, periplasmatic
   BILR M16 [periplasm] + proton [periplasm] => BILR M16 [cytosol] + proton [cytosol]

297. beta-glucuronidase reaction product export BILR M7, periplasmatic
   BILR M7 [cytosol] => BILR M7 [periplasm]

298. BILR M7 diffusion extracellular to periplasm
   BILR M7 [extracellular space] <=> BILR M7 [periplasm]

299. Bosentan Glucuronide diffusion extracellular to periplasm
   Bosentan Glucuronide [extracellular space] <=> Bosentan Glucuronide [periplasm]

300. Glucuronate transport in via proton symport Bosentan Glucuronide, periplasmatic
   Bosentan Glucuronide [periplasm] + proton [periplasm] => Bosentan Glucuronide [cytosol] + proton [cytosol]

301. beta-glucuronidase reaction product export Bosentan, periplasmatic
   Bosentan [cytosol] => Bosentan [periplasm]

302. Bosentan diffusion extracellular to periplasm
   Bosentan [extracellular space] <=> Bosentan [periplasm]

303. Biotin diffusion extracellular to periplasm
   Biotin [extracellular space] <=> Biotin [periplasm]

304. Biotin uptake via permease (reversible), periplasmatic
   Biotin [periplasm] <=> Biotin [cytosol]

305. butanesulfonate diffusion extracellular to periplasm
   butanesulfonate [extracellular space] <=> butanesulfonate [periplasm]

306. butanesulfonate transport via ABC system, periplasmatic
   ATP [cytosol] + butanesulfonate [periplasm] + Water [cytosol] => ADP [cytosol] + butanesulfonate [cytosol] + proton [cytosol] + hydrogenphosphate [cytosol]

307. butyrate diffusion extracellular to periplasm
   Butyrate [extracellular space] <=> Butyrate [periplasm]

308. Butyrate Transport via Proton Symport, Reversible, periplasmatic
   Butyrate [periplasm] + proton [periplasm] <=> Butyrate [cytosol] + proton [cytosol]

309. Benzamide transport via proton symport, periplasm
   Benzamide [periplasm] + proton [periplasm] <=> Benzamide [cytosol] + proton [cytosol]

310. Benzoic Acid Glucuronide diffusion extracellular to periplasm
   Benzoic Acid Glucuronide [extracellular space] <=> Benzoic Acid Glucuronide [periplasm]

311. Glucuronate transport in via proton symport Benzoic Acid Glucuronide, periplasmatic
   Benzoic Acid Glucuronide [periplasm] + proton [periplasm] => Benzoic Acid Glucuronide [cytosol] + proton [cytosol]

312. beta-glucuronidase reaction product export Benzoate, periplasmatic
   benzoate [cytosol] => benzoate [periplasm]

313. benzoate diffusion extracellular to periplasm
   benzoate [extracellular space] <=> benzoate [periplasm]

314. chenodeoxycholate diffusion extracellular to periplasm
   chenodeoxycholate [extracellular space] <=> chenodeoxycholate [periplasm]

315. Bile acid transport, chenodeoxycholate, periplasmatic
   chenodeoxycholate [periplasm] + proton [periplasm] <=> chenodeoxycholate [cytosol] + proton [cytosol]

316. calcium(2+) diffusion extracellular to periplasm, EC 3.6.3.8
   calcium(2+) [extracellular space] <=> calcium(2+) [periplasm]

317. Calcium transport via proton antiport, irreversible, periplasmatic
   calcium(2+) [periplasm] + proton [cytosol] => calcium(2+) [cytosol] + proton [periplasm]

318. S-carboxy ibuprofen glucuronide diffusion extracellular to periplasm
   S-carboxy ibuprofen glucuronide [extracellular space] <=> S-carboxy ibuprofen glucuronide [periplasm]

319. Glucuronate transport in via proton symport (in),S-carboxy ibuprofen glucuronide, periplasmatic
   S-carboxy ibuprofen glucuronide [periplasm] + proton [periplasm] => S-carboxy ibuprofen glucuronide [cytosol] + proton [cytosol]

320. beta-glucuronidase reaction product export,S-carboxy ibuprofen, periplasmatic
   S-carboxy ibuprofen [cytosol] => S-carboxy ibuprofen [periplasm]

321. S-carboxy ibuprofen diffusion extracellular to periplasm
   S-carboxy ibuprofen [extracellular space] <=> S-carboxy ibuprofen [periplasm]

322. Cob(I)alamin diffusion extracellular to periplasm
   Cob(I)alamin [extracellular space] <=> Cob(I)alamin [periplasm]

323. Cob(1)alamin transport via ABC system, periplasmatic, EC 3.6.3.33
   ATP [cytosol] + Cob(I)alamin [periplasm] + Water [cytosol] => ADP [cytosol] + Cob(I)alamin [cytosol] + proton [cytosol] + hydrogenphosphate [cytosol]

324. Cobalamin secretion, periplasmatic
   Cob(I)alamin [cytosol] => Cob(I)alamin [periplasm]

325. Cob(II)alamin diffusion extracellular to periplasm
   Cob(II)alamin [extracellular space] <=> Cob(II)alamin [periplasm]

326. Cob(II)alamin transport via ABC system, periplasmatic
   ATP [cytosol] + Cob(II)alamin [periplasm] + Water [cytosol] => ADP [cytosol] + Cob(II)alamin [cytosol] + proton [cytosol] + hydrogenphosphate [cytosol]

327. Carbamazepine Glucuronide diffusion extracellular to periplasm
   Carbamazepine Glucuronide [extracellular space] <=> Carbamazepine Glucuronide [periplasm]

328. Glucuronate transport in via proton symport Carbamazepine Glucuronide, periplasmatic
   Carbamazepine Glucuronide [periplasm] + proton [periplasm] => Carbamazepine Glucuronide [cytosol] + proton [cytosol]

329. beta-glucuronidase reaction product export Carbamazepine, periplasmatic
   Carbamazepine [cytosol] => Carbamazepine [periplasm]

330. Carbamazepine diffusion extracellular to periplasm
   Carbamazepine [extracellular space] <=> Carbamazepine [periplasm]

331. cadmium transport out via ABC system, periplasmatic
   ATP [cytosol] + Cadmium [cytosol] + Water [cytosol] => ADP [cytosol] + Cadmium [periplasm] + proton [cytosol] + hydrogenphosphate [cytosol]

332. Cadmium diffusion extracellular to periplasm
   Cadmium [extracellular space] <=> Cadmium [periplasm]

333. CD6168 Glucuronide diffusion extracellular to periplasm
   CD6168 Glucuronide [extracellular space] <=> CD6168 Glucuronide [periplasm]

334. Glucuronate transport in via proton symport CD6168 Glucuronide, periplasmatic
   CD6168 Glucuronide [periplasm] + proton [periplasm] => CD6168 Glucuronide [cytosol] + proton [cytosol]

335. beta-glucuronidase reaction product export CD6168, periplasmatic
   CD6168 [cytosol] => CD6168 [periplasm]

336. CD6168 diffusion extracellular to periplasm
   CD6168 [extracellular space] <=> CD6168 [periplasm]

337. L-cysteinylglycine diffusion extracellular to periplasm
   L-cysteinylglycine [extracellular space] <=> L-cysteinylglycine [periplasm]

338. L-cysteinylglycine transport via ABC system, periplasmatic
   ATP [cytosol] + L-cysteinylglycine [periplasm] + Water [cytosol] => ADP [cytosol] + L-cysteinylglycine [cytosol] + proton [cytosol] + hydrogenphosphate [cytosol]

339. Chloramphenicol 3-Glucuronide diffusion extracellular to periplasm
   Chloramphenicol 3-Glucuronide [extracellular space] <=> Chloramphenicol 3-Glucuronide [periplasm]

340. Glucuronate transport in via proton symport Chloramphenicol 3-Glucuronide, periplasmatic
   Chloramphenicol 3-Glucuronide [periplasm] + proton [periplasm] => Chloramphenicol 3-Glucuronide [cytosol] + proton [cytosol]

341. beta-glucuronidase reaction product export Chloramphenicol, periplasmatic
   Chloramphenicol [cytosol] => Chloramphenicol [periplasm]

342. Chloramphenicol diffusion extracellular to periplasm
   Chloramphenicol [extracellular space] <=> Chloramphenicol [periplasm]

343. Cholate diffusion extracellular to periplasm
   Cholate [extracellular space] <=> Cholate [periplasm]

344. Bile acid transport, cholate, periplasmatic
   Cholate [periplasm] + proton [periplasm] <=> Cholate [cytosol] + proton [cytosol]

345. Choline diffusion extracellular to periplasm
   Choline [extracellular space] <=> Choline [periplasm]

346. choline transport via proton symport, reversible, periplasmatic
   Choline [periplasm] + proton [periplasm] <=> Choline [cytosol] + proton [cytosol]

347. Citrate diffusion extracellular to periplasm
   Citrate [extracellular space] <=> Citrate [periplasm]

348. Citrate transport via succinate antiport, periplasmatic
   Citrate [periplasm] + Succinate [cytosol] <=> Citrate [cytosol] + Succinate [periplasm]

349. succinate transport via proton symport (2 H), periplasmatic
   2 proton [periplasm] + Succinate [periplasm] => 2 proton [cytosol] + Succinate [cytosol]

350. Succinate transport via diffusion, periplasmatic
   Succinate [cytosol] <=> Succinate [periplasm]

351. Succintate transport via proton symport (3 H), periplasmatic
   3 proton [periplasm] + Succinate [periplasm] => 3 proton [cytosol] + Succinate [cytosol]

352. Succinate diffusion extracellular to periplasm
   Succinate [extracellular space] <=> Succinate [periplasm]

353. iron (III) dicitrate transport via ABC system, periplasmatic
   ATP [cytosol] + 2 Citrate [periplasm] + Fe3+ [periplasm] + Water [cytosol] => ADP [cytosol] + 2 Citrate [cytosol] + Fe3+ [cytosol] + proton [cytosol] + hydrogenphosphate [cytosol]

354. Carboxycelecoxib Glucuronide diffusion extracellular to periplasm
   Carboxycelecoxib Glucuronide [extracellular space] <=> Carboxycelecoxib Glucuronide [periplasm]

355. Glucuronate transport in via proton symport Carboxycelecoxib Glucuronide, periplasmatic
   Carboxycelecoxib Glucuronide [periplasm] + proton [periplasm] => Carboxycelecoxib Glucuronide [cytosol] + proton [cytosol]

356. beta-glucuronidase reaction product export Carboxycelecoxib, periplasmatic
   Carboxycelecoxib [cytosol] => Carboxycelecoxib [periplasm]

357. Carboxycelecoxib diffusion extracellular to periplasm
   Carboxycelecoxib [extracellular space] <=> Carboxycelecoxib [periplasm]

358. Celecoxib Glucuronide diffusion extracellular to periplasm
   Celecoxib Glucuronide [extracellular space] <=> Celecoxib Glucuronide [periplasm]

359. Glucuronate transport in via proton symport Celecoxib Glucuronide, periplasmatic
   Celecoxib Glucuronide [periplasm] + proton [periplasm] => Celecoxib Glucuronide [cytosol] + proton [cytosol]

360. beta-glucuronidase reaction product export Celecoxib, periplasmatic
   Celecoxib [cytosol] => Celecoxib [periplasm]

361. Celecoxib diffusion extracellular to periplasm
   Celecoxib [extracellular space] <=> Celecoxib [periplasm]

362. beta-glucuronidase reaction product export Clopidogrel Carboxylic Acid, periplasmatic
   Clopidogrel Carboxylic Acid [cytosol] => Clopidogrel Carboxylic Acid [periplasm]

363. Clopidogrel Carboxylic Acid diffusion extracellular to periplasm
   Clopidogrel Carboxylic Acid [extracellular space] <=> Clopidogrel Carboxylic Acid [periplasm]

364. Clopidogrel Acyl-Beta-D-Glucuronide diffusion extracellular to periplasm
   Clopidogrel Acyl-Beta-D-Glucuronide [extracellular space] <=> Clopidogrel Acyl-Beta-D-Glucuronide [periplasm]

365. Glucuronate transport in via proton symport Clopidogrel Acyl-Beta-D-Glucuronide, periplasmatic
   Clopidogrel Acyl-Beta-D-Glucuronide [periplasm] + proton [periplasm] => Clopidogrel Acyl-Beta-D-Glucuronide [cytosol] + proton [cytosol]

366. Chloride diffusion extracellular to periplasm
   Chloride [extracellular space] <=> Chloride [periplasm]

367. Major Facilitator(MFS) TCDB:2.A.1.14.6, periplasmatic
   Chloride [periplasm] <=> Chloride [cytosol]

368. carbon dioxide diffusion extracellular to periplasm
   Carbon dioxide [extracellular space] <=> Carbon dioxide [periplasm]

369. CO2 Transporter via Diffusion, periplasmatic
   Carbon dioxide [periplasm] <=> Carbon dioxide [cytosol]

370. Co2+ diffusion extracellular to periplasm
   Co2+ [extracellular space] <=> Co2+ [periplasm]

371. cobalt transport in/out via permease (no H+), periplasmatic
   Co2+ [cytosol] <=> Co2+ [periplasm]

372. L-Carnitine diffusion extracellular to periplasm
   L-Carnitine [extracellular space] <=> L-Carnitine [periplasm]

373. Carnitine/butyrobetaine antiporter, periplasmatic
   L-Carnitine [periplasm] + gamma-butyrobetaine [cytosol] <=> L-Carnitine [cytosol] + gamma-butyrobetaine [periplasm]

374. gamma-butyrobetaine diffusion extracellular to periplasm
   gamma-butyrobetaine [extracellular space] <=> gamma-butyrobetaine [periplasm]

375. beta-glucuronidase reaction product export cerivastatin-M1, periplasmatic
   cerivastatin-M1 [cytosol] => cerivastatin-M1 [periplasm]

376. cerivastatin-M1 diffusion extracellular to periplasm
   cerivastatin-M1 [extracellular space] <=> cerivastatin-M1 [periplasm]

377. beta-glucuronidase reaction product export cerivastatin-M23, periplasmatic
   cerivastatin-M23 [cytosol] => cerivastatin-M23 [periplasm]

378. cerivastatin-M23 diffusion extracellular to periplasm
   cerivastatin-M23 [extracellular space] <=> cerivastatin-M23 [periplasm]